bin_10_unicycler (gzampieri/coco_paper): Transport, extracellular
Organism: an organism or community that the file does not name
32 reactions and 12 genes.
The model file names no subsystems; reactions are grouped by the subsystem or pathway that their identifiers have in BiGG, VMH, KEGG or MetaCyc, so a group may be only a fragment of its pathway.

- Acetaldehyde [extracellular space] ⇌ Acetaldehyde [cytosol]. Acetaldehyde reversible transport, spontaneous (no gene).
- Acetate [extracellular space] + H+ [extracellular space] ⇌ Acetate [cytosol] + H+ [cytosol]. Acetate reversible transport via proton symport, no gene assigned.
- D Arabinose [extracellular space] ⇌ D Arabinose [cytosol]. D arabinose reversible transport, no gene assigned.
- 1,5-Diaminopentane [cytosol] + H+ [extracellular space] + L-Lysine [extracellular space] → H+ [cytosol] + L-Lysine [cytosol] + 1,5-Diaminopentane [extracellular space]. Lysine/Cadaverine antiporter, no gene assigned.
- Choline [extracellular space] + H+ [extracellular space] ⇌ Choline [cytosol] + H+ [cytosol]. Choline transport via proton symport, no gene assigned.
- CO2 [extracellular space] ⇌ CO2 [cytosol]. CO2 transporter via diffusion, spontaneous (no gene).
- Gamma-butyrobetaine [cytosol] + L-Carnitine [extracellular space] → L-Carnitine [cytosol] + Gamma-butyrobetaine [extracellular space]. Carnitine/butyrobetaine antiporter, no gene assigned.
- ATP [cytosol] + H2O [cytosol] + Meso-2,6-Diaminoheptanedioate [extracellular space] → Meso-2,6-Diaminoheptanedioate [cytosol] + ADP [cytosol] + H+ [cytosol] + Phosphate [cytosol]. M-diaminopimelic acid ABC transport, no gene assigned.
- ATP [cytosol] + H2O [cytosol] + Deoxyribose [extracellular space] → ADP [cytosol] + H+ [cytosol] + Phosphate [cytosol] + Deoxyribose [cytosol]. Deoxyribose transport via ABC system, encoded by bin_10_unicycler__11_18 and bin_10_unicycler__11_19 and bin_10_unicycler__11_20.
- Ethanolamine [extracellular space] ⇌ Ethanolamine [cytosol]. Ethanolamine transport via diffusion  extracellular, no gene assigned.
- Glycolate [extracellular space] + H+ [extracellular space] ⇌ Glycolate [cytosol] + H+ [cytosol]. Glycolate transport via proton symport, reversible, no gene assigned.
- H2O [extracellular space] ⇌ H2O [cytosol]. H2O transport via diffusion, spontaneous (no gene).
- Hydrogen sulfide [extracellular space] ⇌ Hydrogen sulfide [cytosol]. H2St, spontaneous (no gene).
- H+ [extracellular space] + Potassium [extracellular space] → H+ [cytosol] + Potassium [cytosol]. Potassium reversible transport  via proton symport, encoded by bin_10_unicycler__2_65.
- ATP [cytosol] + H2O [cytosol] + Maltopentaose [extracellular space] → ADP [cytosol] + H+ [cytosol] + Maltopentaose [cytosol] + Phosphate [cytosol]. Maltopentaose transport via ABC system, encoded by bin_10_unicycler__10_22.
- ATP [cytosol] + H2O [cytosol] + Maltotetraose [extracellular space] → ADP [cytosol] + H+ [cytosol] + Maltotetraose [cytosol] + Phosphate [cytosol]. Maltotetraose transport via ABC system (EC 3.6.3), encoded by bin_10_unicycler__10_22 or bin_10_unicycler__2_21.
- Methanol [extracellular space] ⇌ Methanol [cytosol]. Methanol diffusion, no gene assigned.
- Sodium [cytosol] + H+ [extracellular space] → H+ [cytosol] + Sodium [extracellular space]. Sodium proton antiporter  HNA is 11, encoded by bin_10_unicycler__4_95.
- Nicotinamide [extracellular space] → Nicotinamide [cytosol]. Nicotinamide acid uptake, no gene assigned.
- Ammonium [extracellular space] ⇌ Ammonium [cytosol]. Ammonia reversible transport, spontaneous (no gene).
- Nitric oxide [extracellular space] ⇌ Nitric oxide [cytosol]. NO transport (diffusion), no gene assigned.
- O2 [extracellular space] ⇌ O2 [cytosol]. O2 transport  diffusion, spontaneous (no gene).
- H+ [extracellular space] + Phosphate [extracellular space] ⇌ H+ [cytosol] + Phosphate [cytosol]. Phosphate reversible transport via symport, encoded by bin_10_unicycler__11_41.
- H+ [extracellular space] + L-Proline [extracellular space] ⇌ H+ [cytosol] + L-Proline [cytosol]. L proline reversible transport via proton symport, encoded by bin_10_unicycler__5_53.
- Sodium [extracellular space] + L-Proline [extracellular space] → Sodium [cytosol] + L-Proline [cytosol]. Na+/Proline-L symporter, encoded by bin_10_unicycler__11_48 or bin_10_unicycler__5_53.
- Ornithine [cytosol] + Putrescine [extracellular space] ⇌ Putrescine [cytosol] + Ornithine [extracellular space]. Putrescine/ornithine antiporter, no gene assigned.
- Spermidine [cytosol] + H+ [extracellular space] → H+ [cytosol] + Spermidine [extracellular space]. Spermidine transport out via proton antiport, encoded by bin_10_unicycler__3_161.
- Succinate [cytosol] + H+ [extracellular space] → H+ [cytosol] + Succinate [extracellular space]. Succinate transport out via proton antiport, no gene assigned.
- H+ [extracellular space] + Thiamin [extracellular space] → H+ [cytosol] + Thiamin [cytosol]. Thiamine transport in via proton symport, no gene assigned.
- Uracil [extracellular space] ⇌ Uracil [cytosol]. Uracil transport via facilated diffusion, encoded by bin_10_unicycler__1_365.
- Xanthine [extracellular space] ⇌ Xanthine [cytosol]. Xanthine reversible transport, no gene assigned.
- H+ [extracellular space] + Xanthosine [extracellular space] ⇌ H+ [cytosol] + Xanthosine [cytosol]. Xanthosine transport in via proton symport, no gene assigned.